One subsystem of Generic genome-scale metabolic model of Homo sapiens (QuantitativeBiology/ai-hackathon-humangem), a genome-scale metabolic model of Homo sapiens: 64 reactions and 18 genes.

1. 5,6,7,8-tetrahydrobiopterin:NAD+ oxidoreductase, EC 1.5.1.34
   dihydrobiopterin + H+ + NADH ⇌ NAD+ + tetrahydrobiopterin  (cytosol)
   Genes: QDPR
   Evidence: PMID 7317032

2. dihydrofolate:NAD+ oxidoreductase, EC 1.5.1.3
   folate + NADH ⇌ dihydrofolate + NAD+  (cytosol)
   Genes: DHFR2 or DHFR
   Evidence: PMID 15153070, 1631094, 6882460

3. 5,6,7,8-tetrahydrofolate:NAD+ oxidoreductase, EC 1.5.1.3
   dihydrofolate + H+ + NADH ⇌ NAD+ + THF  (cytosol)
   Genes: DHFR2 or DHFR
   Evidence: PMID 15153070, 1631094, 6882460

4. formaldehyde to 5,10-methylene-THF conversion
   formaldehyde + THF → 5,10-methylene-THF + H2O  (cytosol)

5. 5,10-methylenetetrahydrofolate:NADP+ oxidoreductase, EC 1.5.1.5
   5,10-methenyl-THF + NADPH ⇌ 5,10-methylene-THF + NADP+  (cytosol)
   Genes: MTHFD1
   Evidence: PMID 12937168, 14597174, 15033905, 16171773, 23838, 3053686, 8218174

6. 5-methyltetrahydrofolate:NADP+ oxidoreductase, EC 1.5.1.20
   5,10-methylene-THF + 2 H+ + NADPH → 5-methyl-THF + NADP+  (cytosol)
   Genes: MTHFR
   Evidence: PMID 7920641

7. 5-methyltetrahydrofolate:NAD+ oxidoreductase, EC 1.5.1.20
   5,10-methylene-THF + 2 H+ + NADH → 5-methyl-THF + NAD+  (cytosol)
   Genes: MTHFR
   Evidence: PMID 1119805, 2383427

8. 5,10-methylenetetrahydrofolate:NAD+ oxidoreductase, EC 1.5.1.5
   5,10-methenyl-THF + NADH ⇌ 5,10-methylene-THF + NAD+  (cytosol)
   Genes: MTHFD1

9. 5,6,7,8-tetrahydrofolate:NADP+ oxidoreductase, EC 1.5.1.3
   dihydrofolate + H+ + NADPH ⇌ NADP+ + THF  (cytosol)
   Genes: DHFR2 or DHFR
   Evidence: PMID 15153070, 16171773, 1631094, 6882460, 962851

10. Formate:tetrahydrofolate ligase (ADP-forming), EC 3.5.4.9, 6.3.4.3
   ATP + formate + THF → 10-formyl-THF + ADP + Pi  (cytosol)
   Genes: MTHFD1
   Evidence: PMID 12024029, 16171773, 3053686

11. 10-formyltetrahydrofolate:NADP+ oxidoreductase, EC 1.5.1.6
   10-formyl-THF + H2O + NADP+ → CO2 + H+ + NADPH + THF  (cytosol)
   Genes: ALDH1L2 or ALDH1L1
   Evidence: PMID 10204077, 12065246, 2733692, 3196754

12. folylpolyglutamate synthase (glutamate), EC 6.3.2.17
   4 ATP + 4 glutamate + THF → 4 ADP + 4 H+ + pentaglutamyl-folate(THF) + 4 Pi  (cytosol)
   Genes: FPGS

13. folylpolyglutamate synthase (glutamate), EC 6.3.2.17
   ATP + glutamate + pentaglutamyl-folate(THF) → ADP + H+ + hexaglutamyl-folate(THF) + Pi  (cytosol)
   Genes: FPGS

14. folylpolyglutamate synthase (glutamate), EC 6.3.2.17
   ATP + glutamate + hexaglutamyl-folate(THF) → ADP + H+ + heptaglutamyl-folate(THF) + Pi  (cytosol)
   Genes: FPGS

15. 5,10-Methenyltetrahydrofolate 5-hydrolase (decyclizing), EC 3.5.4.9
   10-formyl-THF + H+ ⇌ 5,10-methenyl-THF + H2O  (cytosol)
   Genes: MTHFD1
   Evidence: PMID 12937168, 16171773, 3053686

16. 5-Formiminotetrahydrofolate ammonia-lyase (cyclizing), EC 4.3.1.4
   5,10-methenyl-THF + NH3 ⇌ 5-formiminotetrahydrofolate + H+  (cytosol)
   Genes: FTCD
   Evidence: PMID 10673422, 10773664, 14697341, 15272307, 7050870

17. 10-Formyltetrahydrofolate:L-glutamate ligase (ADP-forming), EC 6.3.2.17
   10-formyl-THF + 4 ATP + 4 glutamate → 10-formyl-THF-glu(5) + 4 ADP + 4 H+ + 4 Pi  (cytosol)
   Genes: FPGS

18. folylpolyglutamate synthase (10-formyl-THF-glu(5)), EC 6.3.2.17
   10-formyl-THF-glu(5) + ATP + glutamate → 10-formyl-THF-glu(6) + ADP + H+ + Pi  (cytosol)
   Genes: FPGS

19. folylpolyglutamate synthase (10-formyl-THF-glu(6)), EC 6.3.2.17
   10-formyl-THF-glu(6) + ATP + glutamate → 10-formyl-THF-glu(7) + ADP + H+ + Pi  (cytosol)
   Genes: FPGS

20. dihydrofolate:NADP+ oxidoreductase, EC 1.5.1.3
   folate + NADPH ⇌ dihydrofolate + NADP+  (cytosol)
   Genes: DHFR2 or DHFR
   Evidence: PMID 15153070, 16171773, 1631094, 4396284, 6882460, 962851

21. folylpolyglutamate synthase (dihydrofolate), EC 6.3.2.17
   4 ATP + dihydrofolate + 4 glutamate → 4 ADP + 4 H+ + pentaglutamyl-folate(DHF) + 4 Pi  (cytosol)
   Genes: FPGS

22. folylpolyglutamate synthase (glutamate), EC 6.3.2.17
   ATP + glutamate + pentaglutamyl-folate(DHF) → ADP + H+ + hexaglutamyl-folate(DHF) + Pi  (cytosol)
   Genes: FPGS

23. folylpolyglutamate synthase (glutamate), EC 6.3.2.17
   ATP + glutamate + hexaglutamyl-folate(DHF) → ADP + H+ + heptaglutamyl-folate(DHF) + Pi  (cytosol)
   Genes: FPGS

24. dihydrofolate:NADP+ oxidoreductase, EC 1.5.1.3
   folate + NADPH → dihydrofolate + NADP+  (mitochondria)
   Genes: DHFR2 or DHFR
   Evidence: PMID 15153070, 16171773, 1631094, 4396284, 6882460, 962851

25. 5,6,7,8-tetrahydrofolate:NADP+ oxidoreductase, EC 1.5.1.3
   dihydrofolate + H+ + NADPH ⇌ NADP+ + THF  (mitochondria)
   Genes: DHFR2 or DHFR
   Evidence: PMID 15153070, 16171773, 1631094, 6882460, 962851

26. Formate:tetrahydrofolate ligase (ADP-forming), EC 3.5.4.9, 6.3.4.3
   ATP + formate + THF → 10-formyl-THF + ADP + Pi  (mitochondria)
   Genes: MTHFD2 or MTHFD1L or MTHFD2L
   Evidence: PMID 12024029, 16171773, 3053686

27. 5,10-Methenyltetrahydrofolate 5-hydrolase (decyclizing), EC 3.5.4.9
   10-formyl-THF + H+ ⇌ 5,10-methenyl-THF + H2O  (mitochondria)
   Genes: MTHFD2 or MTHFD1L or MTHFD2L
   Evidence: PMID 12937168, 16171773, 3053686

28. 5,10-methylenetetrahydrofolate:NAD+ oxidoreductase, EC 1.5.1.15
   5,10-methenyl-THF + NADH ⇌ 5,10-methylene-THF + NAD+  (mitochondria)
   Genes: MTHFD2 or MTHFD2L
   Evidence: PMID 12024029, 1392622, 16171773, 3258307, 8218174

29. 5,10-methylenetetrahydrofolate:NADP+ oxidoreductase, EC 1.5.1.5
   5,10-methenyl-THF + NADPH ⇌ 5,10-methylene-THF + NADP+  (mitochondria)
   Genes: MTHFD2 or MTHFD1 or MTHFD1L
   Evidence: PMID 12937168, 14597174, 15033905, 16171773, 23838, 3053686, 8218174

30. serine hydroxymethyltransferase (5,10-methenyl-THF), EC 2.1.2.10
   5,10-methenyl-THF + H2O → 5-formyl-THF + H+  (mitochondria)
   Genes: SHMT2
   Evidence: PMID 11087421

31. 5-Formyltetrahydrofolate cyclo-ligase (ADP-forming), EC 6.3.3.2
   5-formyl-THF + ATP → 5,10-methenyl-THF + ADP + Pi  (mitochondria)
   Genes: MTHFS
   Evidence: PMID 12207015, 12764149, 8522195

32. 10-Formyltetrahydrofolate:L-glutamate ligase (ADP-forming), EC 6.3.2.17
   10-formyl-THF + 4 ATP + 4 glutamate → 10-formyl-THF-glu(5) + 4 ADP + 4 H+ + 4 Pi  (mitochondria)
   Genes: FPGS

33. folylpolyglutamate synthase (10-formyl-THF-glu(5)), EC 6.3.2.17
   10-formyl-THF-glu(5) + ATP + glutamate → 10-formyl-THF-glu(6) + ADP + H+ + Pi  (mitochondria)
   Genes: FPGS

34. folylpolyglutamate synthase (10-formyl-THF-glu(6)), EC 6.3.2.17
   10-formyl-THF-glu(6) + ATP + glutamate → 10-formyl-THF-glu(7) + ADP + H+ + Pi  (mitochondria)
   Genes: FPGS

35. folylpolyglutamate synthase (glutamate), EC 6.3.2.17
   4 ATP + 4 glutamate + THF → 4 ADP + 4 H+ + pentaglutamyl-folate(THF) + 4 Pi  (mitochondria)
   Genes: FPGS

36. folylpolyglutamate synthase (glutamate), EC 6.3.2.17
   ATP + glutamate + pentaglutamyl-folate(THF) → ADP + H+ + hexaglutamyl-folate(THF) + Pi  (mitochondria)
   Genes: FPGS

37. folylpolyglutamate synthase (glutamate), EC 6.3.2.17
   ATP + glutamate + hexaglutamyl-folate(THF) → ADP + H+ + heptaglutamyl-folate(THF) + Pi  (mitochondria)
   Genes: FPGS

38. folylpolyglutamate synthase (dihydrofolate), EC 6.3.2.17
   4 ATP + dihydrofolate + 4 glutamate → 4 ADP + 4 H+ + pentaglutamyl-folate(DHF) + 4 Pi  (mitochondria)
   Genes: FPGS

39. folylpolyglutamate synthase (glutamate), EC 6.3.2.17
   ATP + glutamate + pentaglutamyl-folate(DHF) → ADP + H+ + hexaglutamyl-folate(DHF) + Pi  (mitochondria)
   Genes: FPGS

40. folylpolyglutamate synthase (glutamate), EC 6.3.2.17
   ATP + glutamate + hexaglutamyl-folate(DHF) → ADP + H+ + heptaglutamyl-folate(DHF) + Pi  (mitochondria)
   Genes: FPGS

41. GTP 3',8-cyclase [(8S)-3',8-cyclo-7,8-dihydroguanosine 5'-triphosphate-forming], EC 4.1.99.22, 4.6.1.17
   GTP + H2O → cPMP + PPi  (cytosol)
   Genes: MOCS1

42. molybdenum cofactor synthesis (cPMP), EC 2.8.1.12
   cPMP + 7 H+ + 8 NADPH + 2 PAPS → 8 H2O + molybdopterin + 8 NADP+ + 2 PAP  (cytosol)
   Genes: MOCS2

43. ATP:molybdopterin adenylyltransferase, EC 2.7.7.75
   ATP + H+ + molybdopterin → adenylated molybdopterin + PPi  (cytosol)
   Genes: GPHN

44. gamma-glutamyl hydrolase (10-formyl-THF-glu(7)), EC 3.4.19.9
   10-formyl-THF-glu(7) + H2O → 10-formyl-THF-glu(6) + glutamate  (extracellular)
   Genes: GGH

45. gamma-glutamyl hydrolase (10-formyl-THF-glu(6)), EC 3.4.19.9
   10-formyl-THF-glu(6) + H2O → 10-formyl-THF-glu(5) + glutamate  (extracellular)
   Genes: GGH

46. gamma-glutamyl hydrolase (10-formyl-THF-glu(5)), EC 3.4.19.9
   10-formyl-THF-glu(5) + 4 H2O → 10-formyl-THF + 4 glutamate  (extracellular)
   Genes: GGH

47. gamma-glutamyl hydrolase (10-formyl-THF-glu(7)), EC 3.4.19.9
   10-formyl-THF-glu(7) + H2O → 10-formyl-THF-glu(6) + glutamate  (lysosome)
   Genes: GGH

48. gamma-glutamyl hydrolase (10-formyl-THF-glu(6)), EC 3.4.19.9
   10-formyl-THF-glu(6) + H2O → 10-formyl-THF-glu(5) + glutamate  (lysosome)
   Genes: GGH

49. gamma-glutamyl hydrolase (10-formyl-THF-glu(5)), EC 3.4.19.9
   10-formyl-THF-glu(5) + 4 H2O → 10-formyl-THF + 4 glutamate  (lysosome)
   Genes: GGH

50. gamma-glutamyl hydrolase (heptaglutamyl-folate(DHF)), EC 3.4.19.9
   H2O + heptaglutamyl-folate(DHF) → glutamate + hexaglutamyl-folate(DHF)  (extracellular)
   Genes: GGH

51. gamma-glutamyl hydrolase (hexaglutamyl-folate(DHF)), EC 3.4.19.9
   H2O + hexaglutamyl-folate(DHF) → glutamate + pentaglutamyl-folate(DHF)  (extracellular)
   Genes: GGH

52. gamma-glutamyl hydrolase (pentaglutamyl-folate(DHF)), EC 3.4.19.9
   4 H2O + pentaglutamyl-folate(DHF) → dihydrofolate + 4 glutamate  (extracellular)
   Genes: GGH

53. gamma-glutamyl hydrolase (heptaglutamyl-folate(DHF)), EC 3.4.19.9
   H2O + heptaglutamyl-folate(DHF) → glutamate + hexaglutamyl-folate(DHF)  (lysosome)
   Genes: GGH

54. gamma-glutamyl hydrolase (hexaglutamyl-folate(DHF)), EC 3.4.19.9
   H2O + hexaglutamyl-folate(DHF) → glutamate + pentaglutamyl-folate(DHF)  (lysosome)
   Genes: GGH

55. gamma-glutamyl hydrolase (pentaglutamyl-folate(DHF)), EC 3.4.19.9
   4 H2O + pentaglutamyl-folate(DHF) → dihydrofolate + 4 glutamate  (lysosome)
   Genes: GGH

56. gamma-glutamyl hydrolase (heptaglutamyl-folate(THF)), EC 3.4.19.9
   H2O + heptaglutamyl-folate(THF) → glutamate + hexaglutamyl-folate(THF)  (extracellular)
   Genes: GGH

57. gamma-glutamyl hydrolase (hexaglutamyl-folate(THF)), EC 3.4.19.9
   H2O + hexaglutamyl-folate(THF) → glutamate + pentaglutamyl-folate(THF)  (extracellular)
   Genes: GGH

58. tetrahydropteroyl-poly-gamma-glutamate gamma-glutamylhydrolase, EC 3.4.19.9
   4 H2O + pentaglutamyl-folate(THF) → 4 glutamate + THF  (extracellular)
   Genes: GGH

59. gamma-glutamyl hydrolase (heptaglutamyl-folate(THF)), EC 3.4.19.9
   H2O + heptaglutamyl-folate(THF) → glutamate + hexaglutamyl-folate(THF)  (lysosome)
   Genes: GGH

60. gamma-glutamyl hydrolase (hexaglutamyl-folate(THF)), EC 3.4.19.9
   H2O + hexaglutamyl-folate(THF) → glutamate + pentaglutamyl-folate(THF)  (lysosome)
   Genes: GGH

61. tetrahydropteroyl-poly-gamma-glutamate gamma-glutamylhydrolase, EC 3.4.19.9
   4 H2O + pentaglutamyl-folate(THF) → 4 glutamate + THF  (lysosome)
   Genes: GGH

62. 5-Formyltetrahydrofolate cyclo-ligase (ADP-forming), EC 6.3.3.2
   5-formyl-THF + ATP → 5,10-methenyl-THF + ADP + Pi  (cytosol)
   Genes: MTHFS

63. formate:NAD+ oxidoreductase, EC 1.5.1.6
   formate + NAD+ → CO2 + NADH  (cytosol)
   Genes: ALDH1L2 or ALDH1L1

64. 5-Formyltetrahydrofolate:L-glutamate N-formiminotransferase, EC 2.1.2.5
   5-formyl-THF + glutamate → H+ + THF + N-formyl-L-glutamate  (cytosol)
   Genes: FTCD

Subsystem: Folate metabolism